Pathway: Biosynthesis of secondary metabolites - Microbacterium plantarum (part 1 of 2)
KEGG pathway mpln01110
Organism: Microbacterium plantarum (Prokaryotes > Bacteria > Actinomycetota > Microbacterium)
Projected from a reference pathway through KEGG orthologs, so not all of it need apply to this organism.
Only part of this genome's gene assignments is listed here.
Class: Pathway map

Valine/isoleucine biosynthesis, pyruvate => valine / 2-oxobutanoate => isoleucine (module M00019, complete in this genome):
Step 1: Pyruvate <=> (S)-2-Acetolactate. (S)-2-Acetolactate + CO2 <=> 2 Pyruvate (R00226, EC 2.2.1.6). Catalysed by acetolactate synthase I/II/III large subunit: VC184_02970, VC184_06740; acetolactate synthase I/III small subunit: ilvN (VC184_06745).
Step 2: (S)-2-Acetolactate <=> 3-Hydroxy-3-methyl-2-oxobutanoic acid (R05071, EC 1.1.1.86). Catalysed by ketol-acid reductoisomerase: ilvC (VC184_06750).
Step 3: 3-Hydroxy-3-methyl-2-oxobutanoic acid <=> (R)-2,3-Dihydroxy-3-methylbutanoate. (R)-2,3-Dihydroxy-3-methylbutanoate + NADP+ <=> 3-Hydroxy-3-methyl-2-oxobutanoic acid + NADPH + H+ (R04440, EC 1.1.1.86). Catalysed by ketol-acid reductoisomerase: ilvC.
  Alternative to steps 2-3: (S)-2-Acetolactate => (R)-2,3-Dihydroxy-3-methylbutanoate. (R)-2,3-Dihydroxy-3-methylbutanoate + NADP+ <=> (S)-2-Acetolactate + NADPH + H+ (R04439, EC 1.1.1.86). Catalysed by ketol-acid reductoisomerase: ilvC.
Step 4: (R)-2,3-Dihydroxy-3-methylbutanoate <=> 3-Methyl-2-oxobutanoic acid. (R)-2,3-Dihydroxy-3-methylbutanoate <=> 3-Methyl-2-oxobutanoic acid + H2O (R04441, EC 4.2.1.9). Catalysed by dihydroxy-acid dehydratase: ilvD (VC184_06735).
Step 5: 3-Methyl-2-oxobutanoic acid <=> L-Valine. L-Valine + 2-Oxoglutarate <=> 3-Methyl-2-oxobutanoic acid + L-Glutamate (R01214, EC 2.6.1.42). Catalysed by branched-chain amino acid aminotransferase: VC184_06790.
Step 6: New starting compound: 2-Oxobutanoate <=> (S)-2-Aceto-2-hydroxybutanoate. Pyruvate + 2-Oxobutanoate <=> (S)-2-Aceto-2-hydroxybutanoate + CO2 (R08648, EC 2.2.1.6). Catalysed by acetolactate synthase I/II/III large subunit: VC184_02970, VC184_06740; acetolactate synthase I/III small subunit: ilvN.
Step 7: (S)-2-Aceto-2-hydroxybutanoate <=> (R)-3-Hydroxy-3-methyl-2-oxopentanoate (R05069, EC 1.1.1.86). Catalysed by ketol-acid reductoisomerase: ilvC.
Step 8: (R)-3-Hydroxy-3-methyl-2-oxopentanoate <=> (R)-2,3-Dihydroxy-3-methylpentanoate. (R)-2,3-Dihydroxy-3-methylpentanoate + NADP+ <=> (R)-3-Hydroxy-3-methyl-2-oxopentanoate + NADPH + H+ (R05068, EC 1.1.1.86). Catalysed by ketol-acid reductoisomerase: ilvC.
Step 9: (R)-2,3-Dihydroxy-3-methylpentanoate <=> (S)-3-Methyl-2-oxopentanoic acid. (R)-2,3-Dihydroxy-3-methylpentanoate <=> (S)-3-Methyl-2-oxopentanoic acid + H2O (R05070, EC 4.2.1.9). Catalysed by dihydroxy-acid dehydratase: ilvD.
Step 10: (S)-3-Methyl-2-oxopentanoic acid <=> L-Isoleucine. L-Isoleucine + 2-Oxoglutarate <=> (S)-3-Methyl-2-oxopentanoic acid + L-Glutamate (R02199, EC 2.6.1.42). Catalysed by branched-chain amino acid aminotransferase: VC184_06790.

Histidine biosynthesis, PRPP => histidine (module M00026, complete in this genome):
Step 1: 5-Phospho-alpha-D-ribose 1-diphosphate <=> 1-(5-Phospho-D-ribosyl)-ATP. 1-(5-Phospho-D-ribosyl)-ATP + Diphosphate <=> ATP + 5-Phospho-alpha-D-ribose 1-diphosphate (R01071, EC 2.4.2.17). Catalysed by ATP phosphoribosyltransferase: hisG (VC184_08055).
Step 2: 1-(5-Phospho-D-ribosyl)-ATP <=> Phosphoribosyl-AMP. 1-(5-Phospho-D-ribosyl)-ATP + H2O <=> Phosphoribosyl-AMP + Diphosphate (R04035, EC 3.6.1.31). Catalysed by phosphoribosyl-ATP pyrophosphohydrolase: VC184_08060.
Step 3: Phosphoribosyl-AMP <=> 5-(5-Phospho-D-ribosylaminoformimino)-1-(5-phosphoribosyl)-imidazole-4-carboxamide. Phosphoribosyl-AMP + H2O <=> 5-(5-Phospho-D-ribosylaminoformimino)-1-(5-phosphoribosyl)-imidazole-4-carboxamide (R04037, EC 3.5.4.19). Catalysed by phosphoribosyl-AMP cyclohydrolase: hisI (VC184_08045).
Step 4: 5-(5-Phospho-D-ribosylaminoformimino)-1-(5-phosphoribosyl)-imidazole-4-carboxamide <=> N-(5'-Phospho-D-1'-ribulosylformimino)-5-amino-1-(5''-phospho-D-ribosyl)-4-imidazolecarboxamide (R04640, EC 5.3.1.16). Catalysed by phosphoribosyl isomerase A: priA (VC184_04890).
Step 5: N-(5'-Phospho-D-1'-ribulosylformimino)-5-amino-1-(5''-phospho-D-ribosyl)-4-imidazolecarboxamide <=> D-erythro-1-(Imidazol-4-yl)glycerol 3-phosphate. N-(5'-Phospho-D-1'-ribulosylformimino)-5-amino-1-(5''-phospho-D-ribosyl)-4-imidazolecarboxamide + L-Glutamine <=> D-erythro-1-(Imidazol-4-yl)glycerol 3-phosphate + 1-(5'-Phosphoribosyl)-5-amino-4-imidazolecarboxamide + L-Glutamate (R04558, EC 4.3.2.10). Catalysed by imidazole glycerol-phosphate synthase subunit HisF: hisF (VC184_08050); imidazole glycerol-phosphate synthase subunit HisH: hisH (VC184_04885).
Step 6: D-erythro-1-(Imidazol-4-yl)glycerol 3-phosphate <=> 3-(Imidazol-4-yl)-2-oxopropyl phosphate. D-erythro-1-(Imidazol-4-yl)glycerol 3-phosphate <=> 3-(Imidazol-4-yl)-2-oxopropyl phosphate + H2O (R03457, EC 4.2.1.19). Catalysed by imidazoleglycerol-phosphate dehydratase: hisB (VC184_04880).
Step 7: 3-(Imidazol-4-yl)-2-oxopropyl phosphate <=> L-Histidinol phosphate. L-Histidinol phosphate + 2-Oxoglutarate <=> 3-(Imidazol-4-yl)-2-oxopropyl phosphate + L-Glutamate (R03243, EC 2.6.1.9). Catalysed by histidinol-phosphate aminotransferase: VC184_04875, VC184_15855.
Step 8: L-Histidinol phosphate <=> L-Histidinol. L-Histidinol phosphate + H2O <=> L-Histidinol + Orthophosphate (R03013, EC 3.1.3.15). Catalysed by histidinol-phosphatase: VC184_06700.
Step 9: L-Histidinol <=> L-Histidinal. L-Histidinol + NAD+ <=> L-Histidinal + NADH + H+ (R03012, EC 1.1.1.23). Catalysed by histidinol dehydrogenase: hisD (VC184_05475).
Step 10: L-Histidinal <=> L-Histidine. L-Histidinal + H2O + NAD+ <=> L-Histidine + NADH + H+ (R01163, EC 1.1.1.23). Catalysed by histidinol dehydrogenase: hisD.

C5 isoprenoid biosynthesis, non-mevalonate pathway (module M00096, complete in this genome):
Step 1: D-Glyceraldehyde 3-phosphate + Pyruvate <=> 1-Deoxy-D-xylulose 5-phosphate. Pyruvate + D-Glyceraldehyde 3-phosphate <=> 1-Deoxy-D-xylulose 5-phosphate + CO2 (R05636, EC 2.2.1.7). Catalysed by 1-deoxy-D-xylulose-5-phosphate synthase: dxs (VC184_06125).
Step 2: 1-Deoxy-D-xylulose 5-phosphate <=> 2-C-Methyl-D-erythritol 4-phosphate. 2-C-Methyl-D-erythritol 4-phosphate + NADP+ <=> 1-Deoxy-D-xylulose 5-phosphate + NADPH + H+ (R05688, EC 1.1.1.267). Catalysed by 1-deoxy-D-xylulose-5-phosphate reductoisomerase: dxr (VC184_11040).
Step 3: 2-C-Methyl-D-erythritol 4-phosphate <=> 4-(Cytidine 5'-diphospho)-2-C-methyl-D-erythritol. 2-C-Methyl-D-erythritol 4-phosphate + CTP <=> 4-(Cytidine 5'-diphospho)-2-C-methyl-D-erythritol + Diphosphate (R05633, EC 2.7.7.60). Catalysed by 2-C-methyl-D-erythritol 4-phosphate cytidylyltransferase / 2-C-methyl-D-erythritol 2,4-cyclodiphosphate synthase: ispD (VC184_10265).
Step 4: 4-(Cytidine 5'-diphospho)-2-C-methyl-D-erythritol <=> 2-Phospho-4-(cytidine 5'-diphospho)-2-C-methyl-D-erythritol. Reaction R05634.
Step 5: 2-Phospho-4-(cytidine 5'-diphospho)-2-C-methyl-D-erythritol <=> 2-C-Methyl-D-erythritol 2,4-cyclodiphosphate. 2-Phospho-4-(cytidine 5'-diphospho)-2-C-methyl-D-erythritol <=> 2-C-Methyl-D-erythritol 2,4-cyclodiphosphate + CMP (R05637, EC 4.6.1.12). Catalysed by 2-C-methyl-D-erythritol 4-phosphate cytidylyltransferase / 2-C-methyl-D-erythritol 2,4-cyclodiphosphate synthase: ispD.
Step 6: 2-C-Methyl-D-erythritol 2,4-cyclodiphosphate <=> 1-Hydroxy-2-methyl-2-butenyl 4-diphosphate. 2-C-Methyl-D-erythritol 2,4-cyclodiphosphate + 2 Reduced ferredoxin <=> 1-Hydroxy-2-methyl-2-butenyl 4-diphosphate + H2O + 2 Oxidized ferredoxin (R08689, EC 1.17.7.1). Catalysed by (E)-4-hydroxy-3-methylbut-2-enyl-diphosphate synthase: ispG (VC184_11000). Alternatively: 1-Hydroxy-2-methyl-2-butenyl 4-diphosphate + H2O + Oxidized flavodoxin <=> 2-C-Methyl-D-erythritol 2,4-cyclodiphosphate + Reduced flavodoxin (R10859, EC 1.17.7.3). Catalysed by (E)-4-hydroxy-3-methylbut-2-enyl-diphosphate synthase: ispG.
Step 7: 1-Hydroxy-2-methyl-2-butenyl 4-diphosphate <=> Isopentenyl diphosphate. Reaction R05884.
Step 8: Isopentenyl diphosphate <=> Dimethylallyl diphosphate (R01123, EC 5.3.3.2). Catalysed by isopentenyl-diphosphate Delta-isomerase: fni (VC184_08150).

Glyoxylate cycle (module M00012, complete in this genome):
Step 1: Acetyl-CoA + Oxaloacetate <=> Citrate. Citrate + CoA <=> Acetyl-CoA + H2O + Oxaloacetate (R00351, EC 2.3.3.5). Catalysed by 2-methylcitrate synthase: VC184_02225.
Step 2: Citrate <=> cis-Aconitate. Citrate <=> cis-Aconitate + H2O (R01325, EC 4.2.1.3). Catalysed by aconitate hydratase A / 2-methylisocitrate dehydratase: acnA (VC184_06120).
Step 3: cis-Aconitate <=> Isocitrate. Isocitrate <=> cis-Aconitate + H2O (R01900, EC 4.2.1.3). Catalysed by aconitate hydratase A / 2-methylisocitrate dehydratase: acnA.
Step 4: Isocitrate <=> Glyoxylate. Isocitrate <=> Succinate + Glyoxylate (R00479, EC 4.1.3.1). Catalysed by isocitrate/methylisocitrate lyase: aceA (VC184_03855).
Step 5: Acetyl-CoA + Glyoxylate <=> (S)-Malate. (S)-Malate + CoA <=> Acetyl-CoA + H2O + Glyoxylate (R00472, EC 2.3.3.9). Catalysed by malate synthase: aceB (VC184_03850).
Step 6: (S)-Malate <=> Oxaloacetate. (S)-Malate + NAD+ <=> Oxaloacetate + NADH + H+ (R00342, EC 1.1.1.37). Catalysed by malate dehydrogenase: VC184_01360.

Threonine biosynthesis, aspartate => homoserine => threonine (module M00018, complete in this genome):
Step 1: L-Aspartate <=> 4-Phospho-L-aspartate. ATP + L-Aspartate <=> ADP + 4-Phospho-L-aspartate (R00480, EC 2.7.2.4). Catalysed by aspartate kinase: VC184_10795.
Step 2: 4-Phospho-L-aspartate <=> L-Aspartate 4-semialdehyde. L-Aspartate 4-semialdehyde + Orthophosphate + NADP+ <=> 4-Phospho-L-aspartate + NADPH + H+ (R02291, EC 1.2.1.11). Catalysed by aspartate-semialdehyde dehydrogenase: VC184_10775.
Step 3: L-Aspartate 4-semialdehyde <=> L-Homoserine. L-Homoserine + NAD+ <=> L-Aspartate 4-semialdehyde + NADH + H+ (R01773, EC 1.1.1.3). Catalysed by homoserine dehydrogenase: VC184_11190. Alternatively: L-Homoserine + NADP+ <=> L-Aspartate 4-semialdehyde + NADPH + H+ (R01775, EC 1.1.1.3). Catalysed by homoserine dehydrogenase: VC184_11190.
Step 4: L-Homoserine <=> O-Phospho-L-homoserine. ATP + L-Homoserine <=> ADP + O-Phospho-L-homoserine (R01771, EC 2.7.1.39). Catalysed by homoserine kinase: thrB (VC184_11180).
Step 5: O-Phospho-L-homoserine <=> L-Threonine. O-Phospho-L-homoserine + H2O <=> L-Threonine + Orthophosphate (R01466, EC 4.2.3.1). Catalysed by threonine synthase: thrC (VC184_10790), thrC (VC184_11185).

C5 isoprenoid biosynthesis, mevalonate pathway (module M00095, complete in this genome):
Step 1: Acetyl-CoA <=> Acetoacetyl-CoA. 2 Acetyl-CoA <=> CoA + Acetoacetyl-CoA (R00238, EC 2.3.1.16, 2.3.1.9). Catalysed by acetyl-CoA C-acetyltransferase: VC184_06715; acetyl-CoA acyltransferase: VC184_06150.
Step 2: Acetoacetyl-CoA + Acetyl-CoA <=> (S)-3-Hydroxy-3-methylglutaryl-CoA. Reaction R01978.
Step 3: (S)-3-Hydroxy-3-methylglutaryl-CoA <=> (R)-Mevalonate. Reaction R02082.
Step 4: (R)-Mevalonate <=> (R)-5-Phosphomevalonate. ATP + (R)-Mevalonate <=> ADP + (R)-5-Phosphomevalonate (R02245, EC 2.7.1.36). Catalysed by mevalonate kinase: mvk (VC184_08135).
Step 5: (R)-5-Phosphomevalonate <=> (R)-5-Diphosphomevalonate. Reaction R03245.
Step 6: (R)-5-Diphosphomevalonate <=> Isopentenyl diphosphate. ATP + (R)-5-Diphosphomevalonate <=> ADP + Orthophosphate + Isopentenyl diphosphate + CO2 (R01121, EC 4.1.1.33). Catalysed by diphosphomevalonate decarboxylase: mvaD (VC184_08140).
Step 7: Isopentenyl diphosphate <=> Dimethylallyl diphosphate. Reaction R01123 (fni), as in step 8 of module M00096.

Leucine biosynthesis, 2-oxoisovalerate => 2-oxoisocaproate (module M00432, complete in this genome):
Step 1: 3-Methyl-2-oxobutanoic acid + Acetyl-CoA <=> alpha-Isopropylmalate. alpha-Isopropylmalate + CoA <=> Acetyl-CoA + 3-Methyl-2-oxobutanoic acid + H2O (R01213, EC 2.3.3.13). Catalysed by 2-isopropylmalate synthase: leuA (VC184_07770).
Step 2: alpha-Isopropylmalate <=> (2R,3S)-3-Isopropylmalate. alpha-Isopropylmalate <=> 2-Isopropylmaleate + H2O (R03968, EC 4.2.1.33). Catalysed by 3-isopropylmalate/(R)-2-methylmalate dehydratase large subunit: leuC (VC184_06915); 3-isopropylmalate/(R)-2-methylmalate dehydratase small subunit: leuD (VC184_06920). Then: (2R,3S)-3-Isopropylmalate <=> 2-Isopropylmaleate + H2O (R04001, EC 4.2.1.33). Catalysed by 3-isopropylmalate/(R)-2-methylmalate dehydratase large subunit: leuC; 3-isopropylmalate/(R)-2-methylmalate dehydratase small subunit: leuD.
Step 3: (2R,3S)-3-Isopropylmalate => 4-Methyl-2-oxopentanoate. (2R,3S)-3-Isopropylmalate + NAD+ <=> (2S)-2-Isopropyl-3-oxosuccinate + NADH + H+ (R04426, EC 1.1.1.85). Catalysed by 3-isopropylmalate dehydrogenase: VC184_06785. Then: 4-Methyl-2-oxopentanoate + CO2 <=> (2S)-2-Isopropyl-3-oxosuccinate (R01652). Non-enzymatic.

dTDP-L-Rha biosynthesis, Glc-1P => dTDP-L-Rha (module M00793, complete in this genome):
Step 1: D-Glucose 1-phosphate <=> dTDP-glucose. dTTP + D-Glucose 1-phosphate <=> Diphosphate + dTDP-glucose (R02328, EC 2.7.7.24). Catalysed by glucose-1-phosphate thymidylyltransferase: rfbA (VC184_12165).
Step 2: dTDP-glucose <=> dTDP-4-oxo-6-deoxy-D-glucose. dTDP-glucose <=> dTDP-4-oxo-6-deoxy-D-glucose + H2O (R06513, EC 4.2.1.46). Catalysed by dTDP-glucose 4,6-dehydratase: rfbB (VC184_12170).
Step 3: dTDP-4-oxo-6-deoxy-D-glucose <=> dTDP-4-dehydro-beta-L-rhamnose (R06514, EC 5.1.3.13). Catalysed by dTDP-4-dehydrorhamnose 3,5-epimerase/reductase: VC184_12175.
Step 4: dTDP-4-dehydro-beta-L-rhamnose <=> dTDP-L-rhamnose. dTDP-L-rhamnose + NADP+ <=> dTDP-4-dehydro-beta-L-rhamnose + NADPH + H+ (R02777, EC 1.1.1.133). Catalysed by dTDP-4-dehydrorhamnose 3,5-epimerase/reductase: VC184_12175.

C10-C20 isoprenoid biosynthesis, bacteria (module M00364, complete in this genome):
Step 1: Dimethylallyl diphosphate + Isopentenyl diphosphate <=> Geranyl diphosphate. Dimethylallyl diphosphate + Isopentenyl diphosphate <=> Diphosphate + Geranyl diphosphate (R01658, EC 2.5.1.1). Catalysed by geranylgeranyl diphosphate synthase, type I: VC184_05355.
Step 2: Geranyl diphosphate + Isopentenyl diphosphate <=> trans,trans-Farnesyl diphosphate. Geranyl diphosphate + Isopentenyl diphosphate <=> Diphosphate + trans,trans-Farnesyl diphosphate (R02003, EC 2.5.1.10). Catalysed by geranylgeranyl diphosphate synthase, type I: VC184_05355.
Step 3: trans,trans-Farnesyl diphosphate + Isopentenyl diphosphate <=> Geranylgeranyl diphosphate. trans,trans-Farnesyl diphosphate + Isopentenyl diphosphate <=> Diphosphate + Geranylgeranyl diphosphate (R02061, EC 2.5.1.29). Catalysed by geranylgeranyl diphosphate synthase, type I: VC184_05355.

Cysteine biosynthesis, serine => cysteine (module M00021, complete in this genome):
Step 1: L-Serine <=> O-Acetyl-L-serine. L-Serine + Acetyl-CoA <=> O-Acetyl-L-serine + CoA (R00586, EC 2.3.1.30). Catalysed by serine O-acetyltransferase: epsC (VC184_11165).
Step 2: O-Acetyl-L-serine + Hydrogen sulfide <=> L-Cysteine. O-Acetyl-L-serine + Hydrogen sulfide <=> L-Cysteine + Acetate (R00897, EC 2.5.1.47). Catalysed by cysteine synthase: cysK (VC184_11160).

Riboflavin biosynthesis, plants and bacteria, GTP => riboflavin/FMN/FAD (module M00125, partly present):
Step 1: GTP <=> 2,5-Diamino-6-(5-phospho-D-ribosylamino)pyrimidin-4(3H)-one. GTP + 4 H2O <=> Formate + 2,5-Diamino-6-(5-phospho-D-ribosylamino)pyrimidin-4(3H)-one + 2 Orthophosphate (R00425, EC 3.5.4.25). Catalysed by 3,4-dihydroxy 2-butanone 4-phosphate synthase / GTP cyclohydrolase II: ribA (VC184_12440).
Step 2: 2,5-Diamino-6-(5-phospho-D-ribosylamino)pyrimidin-4(3H)-one <=> 5-Amino-6-(5'-phosphoribosylamino)uracil. 2,5-Diamino-6-(5-phospho-D-ribosylamino)pyrimidin-4(3H)-one + H2O <=> 5-Amino-6-(5'-phosphoribosylamino)uracil + Ammonia (R03459, EC 3.5.4.26). Catalysed by diaminohydroxyphosphoribosylaminopyrimidine deaminase / 5-amino-6-(5-phosphoribosylamino)uracil reductase: ribD (VC184_12430).
Step 3: 5-Amino-6-(5'-phosphoribosylamino)uracil <=> 5-Amino-6-(5'-phospho-D-ribitylamino)uracil. 5-Amino-6-(5'-phospho-D-ribitylamino)uracil + NADP+ <=> 5-Amino-6-(5'-phosphoribosylamino)uracil + NADPH + H+ (R03458, EC 1.1.1.193). Catalysed by diaminohydroxyphosphoribosylaminopyrimidine deaminase / 5-amino-6-(5-phosphoribosylamino)uracil reductase: ribD.
Step 4: 5-Amino-6-(5'-phospho-D-ribitylamino)uracil <=> 5-Amino-6-(1-D-ribitylamino)uracil. Reaction R07280.
Step 5: New starting compound: D-Ribulose 5-phosphate <=> L-3,4-Dihydroxybutan-2-one 4-phosphate. D-Ribulose 5-phosphate <=> L-3,4-Dihydroxybutan-2-one 4-phosphate + Formate (R07281, EC 4.1.99.12). Catalysed by 3,4-dihydroxy 2-butanone 4-phosphate synthase / GTP cyclohydrolase II: ribA.
Step 6: 5-Amino-6-(1-D-ribitylamino)uracil + L-3,4-Dihydroxybutan-2-one 4-phosphate <=> 6,7-Dimethyl-8-(D-ribityl)lumazine. 5-Amino-6-(1-D-ribitylamino)uracil + L-3,4-Dihydroxybutan-2-one 4-phosphate <=> 6,7-Dimethyl-8-(D-ribityl)lumazine + 2 H2O + Orthophosphate (R04457, EC 2.5.1.78). Catalysed by 6,7-dimethyl-8-ribityllumazine synthase: ribH (VC184_12445).
Step 7: 6,7-Dimethyl-8-(D-ribityl)lumazine <=> Riboflavin. 2 6,7-Dimethyl-8-(D-ribityl)lumazine <=> Riboflavin + 5-Amino-6-(1-D-ribitylamino)uracil (R00066, EC 2.5.1.9). Catalysed by riboflavin synthase: VC184_12435.
Step 8: Riboflavin <=> FMN. ATP + Riboflavin <=> ADP + FMN (R00549, EC 2.7.1.26). Catalysed by riboflavin kinase / FMN adenylyltransferase: VC184_10830.
Step 9: FMN <=> FAD. ATP + FMN <=> Diphosphate + FAD (R00161, EC 2.7.7.2). Catalysed by riboflavin kinase / FMN adenylyltransferase: VC184_10830.

Lysine biosynthesis, DAP aminotransferase pathway, aspartate => lysine (module M00527, partly present):
Step 1: L-Aspartate <=> 4-Phospho-L-aspartate. Reaction R00480 (VC184_10795), as in step 1 of module M00018.
Step 2: 4-Phospho-L-aspartate <=> L-Aspartate 4-semialdehyde. Reaction R02291 (VC184_10775), as in step 2 of module M00018.
Step 3: L-Aspartate 4-semialdehyde <=> (2S,4S)-4-Hydroxy-2,3,4,5-tetrahydrodipicolinate. L-Aspartate 4-semialdehyde + Pyruvate <=> (2S,4S)-4-Hydroxy-2,3,4,5-tetrahydrodipicolinate + H2O (R10147, EC 4.3.3.7). Catalysed by 4-hydroxy-tetrahydrodipicolinate synthase: dapA (VC184_04760).
Step 4: (2S,4S)-4-Hydroxy-2,3,4,5-tetrahydrodipicolinate <=> 2,3,4,5-Tetrahydrodipicolinate. 2,3,4,5-Tetrahydrodipicolinate + NAD+ + H2O <=> (2S,4S)-4-Hydroxy-2,3,4,5-tetrahydrodipicolinate + NADH + H+ (R04198, EC 1.17.1.8). Catalysed by 4-hydroxy-tetrahydrodipicolinate reductase: dapB (VC184_04720). Alternatively: 2,3,4,5-Tetrahydrodipicolinate + NADP+ + H2O <=> (2S,4S)-4-Hydroxy-2,3,4,5-tetrahydrodipicolinate + NADPH + H+ (R04199, EC 1.17.1.8). Catalysed by 4-hydroxy-tetrahydrodipicolinate reductase: dapB.
Step 5: 2,3,4,5-Tetrahydrodipicolinate <=> LL-2,6-Diaminoheptanedioate. Reaction R07613.
Step 6: LL-2,6-Diaminoheptanedioate <=> meso-2,6-Diaminoheptanedioate (R02735, EC 5.1.1.7). Catalysed by diaminopimelate epimerase: dapF (VC184_04845).
Step 7: meso-2,6-Diaminoheptanedioate <=> L-Lysine. meso-2,6-Diaminoheptanedioate <=> L-Lysine + CO2 (R00451, EC 4.1.1.20). Catalysed by diaminopimelate decarboxylase: lysA (VC184_11195).

Shikimate pathway, phosphoenolpyruvate + erythrose-4P => chorismate (module M00022, partly present):
Step 1: Phosphoenolpyruvate + D-Erythrose 4-phosphate <=> 2-Dehydro-3-deoxy-D-arabino-heptonate 7-phosphate. Phosphoenolpyruvate + D-Erythrose 4-phosphate + H2O <=> 2-Dehydro-3-deoxy-D-arabino-heptonate 7-phosphate + Orthophosphate (R01826, EC 2.5.1.54). Catalysed by 3-deoxy-7-phosphoheptulonate synthase: VC184_05335.
Step 2: 2-Dehydro-3-deoxy-D-arabino-heptonate 7-phosphate <=> 3-Dehydroquinate. 2-Dehydro-3-deoxy-D-arabino-heptonate 7-phosphate <=> 3-Dehydroquinate + Orthophosphate (R03083, EC 4.2.3.4). Catalysed by 3-dehydroquinate synthase: aroB (VC184_06365).
Step 3: 3-Dehydroquinate <=> 3-Dehydroshikimate. 3-Dehydroquinate <=> 3-Dehydroshikimate + H2O (R03084, EC 4.2.1.10). Catalysed by 3-dehydroquinate dehydratase II: aroQ (VC184_06370).
Step 4: 3-Dehydroshikimate <=> Shikimate. Reaction R02413.
Step 5: Shikimate <=> Shikimate 3-phosphate. ATP + Shikimate <=> ADP + Shikimate 3-phosphate (R02412, EC 2.7.1.71). Catalysed by shikimate kinase: VC184_06360.
Step 6: Shikimate 3-phosphate <=> 5-O-(1-Carboxyvinyl)-3-phosphoshikimate. Phosphoenolpyruvate + Shikimate 3-phosphate <=> Orthophosphate + 5-O-(1-Carboxyvinyl)-3-phosphoshikimate (R03460, EC 2.5.1.19). Catalysed by 3-phosphoshikimate 1-carboxyvinyltransferase: aroA (VC184_11865).
Step 7: 5-O-(1-Carboxyvinyl)-3-phosphoshikimate <=> Chorismate. 5-O-(1-Carboxyvinyl)-3-phosphoshikimate <=> Chorismate + Orthophosphate (R01714, EC 4.2.3.5). Catalysed by chorismate synthase: aroC (VC184_06355).

Siroheme biosynthesis, glutamyl-tRNA => siroheme (module M00846, partly present):
Step 1: L-Glutamyl-tRNA(Glu) <=> (S)-4-Amino-5-oxopentanoate. Reaction R04109.
Step 2: (S)-4-Amino-5-oxopentanoate <=> 5-Aminolevulinate. 5-Aminolevulinate <=> (S)-4-Amino-5-oxopentanoate (R02272, EC 5.4.3.8). Catalysed by glutamate-1-semialdehyde 2,1-aminomutase: hemL (VC184_08900).
Step 3: 5-Aminolevulinate <=> Porphobilinogen. 2 5-Aminolevulinate <=> Porphobilinogen + 2 H2O (R00036, EC 4.2.1.24). Catalysed by porphobilinogen synthase: hemB (VC184_08905).
Step 4: Porphobilinogen <=> Hydroxymethylbilane. 4 Porphobilinogen + H2O <=> Hydroxymethylbilane + 4 Ammonia (R00084, EC 2.5.1.61). Catalysed by hydroxymethylbilane synthase: hemC (VC184_08915).
Step 5: Hydroxymethylbilane <=> Uroporphyrinogen III. Reaction R03165.
Step 6: Uroporphyrinogen III <=> Precorrin 2. 2 S-Adenosyl-L-methionine + Uroporphyrinogen III <=> 2 S-Adenosyl-L-homocysteine + Precorrin 2 (R03194, EC 2.1.1.107). Catalysed by uroporphyrin-III C-methyltransferase / precorrin-2 dehydrogenase / sirohydrochlorin ferrochelatase: cobA (VC184_01595).
Step 7: Precorrin 2 <=> Sirohydrochlorin. Precorrin 2 + NAD+ <=> Sirohydrochlorin + NADH + H+ (R03947, EC 1.3.1.76). Catalysed by uroporphyrin-III C-methyltransferase / precorrin-2 dehydrogenase / sirohydrochlorin ferrochelatase: cobA.
Step 8: Sirohydrochlorin <=> Siroheme. Siroheme + 2 H+ <=> Fe2+ + Sirohydrochlorin (R02864, EC 4.99.1.4). Catalysed by uroporphyrin-III C-methyltransferase / precorrin-2 dehydrogenase / sirohydrochlorin ferrochelatase: cobA.

Heme biosynthesis, plants and bacteria, glutamate => heme (module M00121, partly present):
Step 1: L-Glutamate <=> L-Glutamyl-tRNA(Glu). tRNA(Glu) + L-Glutamate + ATP <=> L-Glutamyl-tRNA(Glu) + Diphosphate + AMP (R05578, EC 6.1.1.17). Catalysed by glutamyl-tRNA synthetase: gltX (VC184_06820).
Step 2: L-Glutamyl-tRNA(Glu) <=> (S)-4-Amino-5-oxopentanoate. Reaction R04109.
Step 3: (S)-4-Amino-5-oxopentanoate <=> 5-Aminolevulinate. Reaction R02272 (hemL), as in step 2 of module M00846.
Step 4: 5-Aminolevulinate <=> Porphobilinogen. Reaction R00036 (hemB), as in step 3 of module M00846.
Step 5: Porphobilinogen <=> Hydroxymethylbilane. Reaction R00084 (hemC), as in step 4 of module M00846.
Step 6: Hydroxymethylbilane <=> Uroporphyrinogen III. Reaction R03165.
Step 7: Uroporphyrinogen III <=> Coproporphyrinogen III. Uroporphyrinogen III <=> Coproporphyrinogen III + 4 CO2 (R03197, EC 4.1.1.37). Catalysed by uroporphyrinogen decarboxylase: hemE (VC184_08935).
Step 8: Coproporphyrinogen III <=> Protoporphyrinogen IX. Reaction R03220 or R06895.
Step 9: Protoporphyrinogen IX => Protoporphyrin. Reaction R03222 or R09489 or R12605.
Step 10: Protoporphyrin <=> Heme. Reaction R00310.

Trehalose biosynthesis, D-glucose-1P => trehalose (module M00565, partly present):
Step 1: D-Glucose 1-phosphate <=> ADP-glucose. ATP + D-Glucose 1-phosphate <=> Diphosphate + ADP-glucose (R00948, EC 2.7.7.27). Catalysed by glucose-1-phosphate adenylyltransferase: glgC (VC184_05810).
Step 2: ADP-glucose <=> Amylose. Reaction R02421.
Step 3: Amylose <=> Starch (R02110, EC 2.4.1.18). Catalysed by 1,4-alpha-glucan branching enzyme: glgB (VC184_07190).
Step 4: Starch <=> Maltodextrin. Starch + n H2O <=> (n+1) Maltodextrin (R11261, EC 3.2.1.68). Catalysed by isoamylase: glgX (VC184_07200), glgX (VC184_14265).
Step 5: Maltodextrin <=> 1-alpha-D-[(1->4)-alpha-D-Glucosyl](n-1)-alpha-D-glucopyranoside (R01824, EC 5.4.99.15). Catalysed by (1->4)-alpha-D-glucan 1-alpha-D-glucosylmutase: treY (VC184_14260).
Step 6: 1-alpha-D-[(1->4)-alpha-D-Glucosyl](n-1)-alpha-D-glucopyranoside <=> alpha,alpha-Trehalose. 1-alpha-D-[(1->4)-alpha-D-Glucosyl](n-1)-alpha-D-glucopyranoside + H2O <=> alpha,alpha-Trehalose + Maltodextrin (R11256, EC 3.2.1.141). Catalysed by maltooligosyltrehalose trehalohydrolase: treZ (VC184_14255).

Ornithine-ammonia cycle (module M00978, partly present):
Step 1: Ammonia <=> L-Glutamine. ATP + L-Glutamate + Ammonia <=> ADP + Orthophosphate + L-Glutamine (R00253, EC 6.3.1.2). Catalysed by glutamine synthetase: glnA (VC184_05975), glnA (VC184_06010).
Step 2: L-Glutamine <=> Carbamoyl phosphate. 2 ATP + L-Glutamine + HCO3- + H2O <=> 2 ADP + Orthophosphate + L-Glutamate + Carbamoyl phosphate (R00575, EC 6.3.5.5). Catalysed by carbamoyl-phosphate synthase large subunit: carB (VC184_08105); carbamoyl-phosphate synthase small subunit: carA (VC184_08110).
Step 3: Carbamoyl phosphate <=> L-Citrulline. Carbamoyl phosphate + L-Ornithine <=> Orthophosphate + L-Citrulline (R01398, EC 2.1.3.3). Catalysed by ornithine carbamoyltransferase: argF (VC184_05010).
Step 4: L-Citrulline <=> N-(L-Arginino)succinate. ATP + L-Citrulline + L-Aspartate <=> AMP + Diphosphate + N-(L-Arginino)succinate (R01954, EC 6.3.4.5). Catalysed by argininosuccinate synthase: argG (VC184_00470).
Step 5: N-(L-Arginino)succinate <=> L-Arginine. N-(L-Arginino)succinate <=> Fumarate + L-Arginine (R01086, EC 4.3.2.1). Catalysed by argininosuccinate lyase: argH (VC184_05020).
Step 6: L-Arginine <=> CO2 + Ammonia. Reaction R13308.

Tryptophan biosynthesis, chorismate => tryptophan (module M00023, partly present):
Step 1: Chorismate <=> Anthranilate. Reaction R00985 or R00986.
Step 2: Anthranilate <=> N-(5-Phospho-D-ribosyl)anthranilate. N-(5-Phospho-D-ribosyl)anthranilate + Diphosphate <=> Anthranilate + 5-Phospho-alpha-D-ribose 1-diphosphate (R01073, EC 2.4.2.18). Catalysed by anthranilate phosphoribosyltransferase: trpD (VC184_05545).
Step 3: N-(5-Phospho-D-ribosyl)anthranilate <=> 1-(2-Carboxyphenylamino)-1-deoxy-D-ribulose 5-phosphate (R03509, EC 5.3.1.24). Catalysed by phosphoribosyl isomerase A: priA.
Step 4: 1-(2-Carboxyphenylamino)-1-deoxy-D-ribulose 5-phosphate <=> Indoleglycerol phosphate. 1-(2-Carboxyphenylamino)-1-deoxy-D-ribulose 5-phosphate <=> Indoleglycerol phosphate + CO2 + H2O (R03508, EC 4.1.1.48). Catalysed by indole-3-glycerol phosphate synthase: trpC (VC184_08030).
Step 5: Indoleglycerol phosphate <=> L-Tryptophan. L-Serine + Indoleglycerol phosphate <=> L-Tryptophan + D-Glyceraldehyde 3-phosphate + H2O (R02722, EC 4.2.1.20). Catalysed by tryptophan synthase alpha chain: trpA (VC184_08020); tryptophan synthase beta chain: trpB (VC184_08025).

Phenylalanine biosynthesis, chorismate => phenylpyruvate => phenylalanine (module M00024, partly present):
Step 1: Chorismate <=> Prephenate (R01715, EC 5.4.99.5). Catalysed by chorismate mutase: VC184_00645.
Step 2: Prephenate <=> Phenylpyruvate. Prephenate <=> Phenylpyruvate + H2O + CO2 (R01373, EC 4.2.1.51). Catalysed by prephenate dehydratase: pheA (VC184_02770).
Step 3: Phenylpyruvate <=> L-Phenylalanine. L-Phenylalanine + 2-Oxoglutarate <=> Phenylpyruvate + L-Glutamate (R00694, EC 2.6.1.1, 2.6.1.9). Catalysed by aspartate aminotransferase: VC184_03820; histidinol-phosphate aminotransferase: VC184_04875, VC184_15855.

Further reactions:
  OPC8-CoA <=> trans-2-Enoyl-OPC8-CoA. OPC8-CoA + FAD <=> trans-2-Enoyl-OPC8-CoA + FADH2 (R07888, EC 1.3.3.6). Catalysed by acyl-CoA oxidase: VC184_01230.
  3-Oxo-OPC8-CoA <=> OPC6-CoA. OPC6-CoA + Acetyl-CoA <=> CoA + 3-Oxo-OPC8-CoA (R07891, EC 2.3.1.16). Catalysed by acetyl-CoA acyltransferase: VC184_06150.
  OPC6-CoA <=> trans-2-Enoyl-OPC6-CoA. OPC6-CoA + FAD <=> trans-2-Enoyl-OPC6-CoA + FADH2 (R07892, EC 1.3.3.6). Catalysed by acyl-CoA oxidase: VC184_01230.
  3-Oxo-OPC6-CoA <=> OPC4-CoA. OPC4-CoA + Acetyl-CoA <=> CoA + 3-Oxo-OPC6-CoA (R07895, EC 2.3.1.16). Catalysed by acetyl-CoA acyltransferase: VC184_06150.
  OPC4-CoA <=> trans-2-Enoyl-OPC4-CoA. OPC4-CoA + FAD <=> trans-2-Enoyl-OPC4-CoA + FADH2 (R07896, EC 1.3.3.6). Catalysed by acyl-CoA oxidase: VC184_01230.
  3-Oxo-OPC4-CoA <=> (+)-7-Isojasmonic acid CoA. (+)-7-Isojasmonic acid CoA + Acetyl-CoA <=> CoA + 3-Oxo-OPC4-CoA (R07899, EC 2.3.1.16). Catalysed by acetyl-CoA acyltransferase: VC184_06150.
  Chorismate <=> 2-Amino-2-deoxyisochorismate. 2-Amino-2-deoxyisochorismate + L-Glutamate <=> Chorismate + L-Glutamine (R08956, EC 2.6.1.86). Catalysed by 2-amino-4-deoxychorismate synthase: VC184_11005.
  Chorismate <=> Isochorismate (R01717, EC 5.4.4.2). Catalysed by menaquinone-specific isochorismate synthase: VC184_03600.
  Isochorismate <=> 2-Succinyl-5-enolpyruvyl-6-hydroxy-3-cyclohexene-1-carboxylate. Isochorismate + 2-Oxoglutarate <=> 2-Succinyl-5-enolpyruvyl-6-hydroxy-3-cyclohexene-1-carboxylate + CO2 (R08165, EC 2.2.1.9). Catalysed by 2-succinyl-5-enolpyruvyl-6-hydroxy-3-cyclohexene-1-carboxylate synthase: menD (VC184_03595).
  Hydrogen peroxide <=> Oxygen. 2 Hydrogen peroxide <=> Oxygen + 2 H2O (R00009, EC 1.11.1.6). Catalysed by catalase: VC184_10420.
  Glycine <=> L-Serine. 5,10-Methylenetetrahydrofolate + Glycine + H2O <=> Tetrahydrofolate + L-Serine (R00945, EC 2.1.2.1). Catalysed by glycine hydroxymethyltransferase: glyA (VC184_12535).
  Glycine <=> Ammonia. Glycine + Tetrahydrofolate + NAD+ <=> 5,10-Methylenetetrahydrofolate + Ammonia + CO2 + NADH + H+ (R01221, EC 1.4.1.27). Catalysed by glycine cleavage system P protein (glycine dehydrogenase): gcvP (VC184_08410); dihydrolipoyl dehydrogenase: lpdA (VC184_05275), lpdA (VC184_06035); glycine cleavage system T protein (aminomethyltransferase): gcvT (VC184_08420); glycine cleavage system H protein: gcvH (VC184_08415).
  Demethylmenaquinol <=> Menaquinol. Demethylmenaquinol + S-Adenosyl-L-methionine <=> Menaquinol + S-Adenosyl-L-homocysteine (R09736, EC 2.1.1.163). Catalysed by demethylmenaquinone methyltransferase / 2-methoxy-6-polyprenyl-1,4-benzoquinol methylase: VC184_03610.
  2-Methoxy-6-all-trans-polyprenyl-1,4-benzoquinol <=> 5-Methoxy-2-methyl-3-(all-trans-polyprenyl)benzene-1,4-diol. S-Adenosyl-L-methionine + 2-Methoxy-6-all-trans-polyprenyl-1,4-benzoquinol <=> S-Adenosyl-L-homocysteine + 5-Methoxy-2-methyl-3-(all-trans-polyprenyl)benzene-1,4-diol (R09737, EC 2.1.1.201). Catalysed by demethylmenaquinone methyltransferase / 2-methoxy-6-polyprenyl-1,4-benzoquinol methylase: VC184_03610.
  D-Fructose 6-phosphate <=> D-Mannose 6-phosphate. D-Mannose 6-phosphate <=> D-Fructose 6-phosphate (R00772, EC 5.3.1.8). Catalysed by mannose-6-phosphate isomerase: manA (VC184_12030).
  D-Mannose 6-phosphate <=> D-Mannose 1-phosphate (R01818, EC 5.4.2.8). Catalysed by phosphomannomutase: VC184_12280.
  D-Mannose 1-phosphate <=> GDP-mannose. GTP + D-Mannose 1-phosphate <=> Diphosphate + GDP-mannose (R00885, EC 2.7.7.13). Catalysed by mannose-1-phosphate guanylyltransferase: VC184_12370.
  Indoleglycerol phosphate <=> Indole. Indoleglycerol phosphate <=> Indole + D-Glyceraldehyde 3-phosphate (R02340, EC 4.2.1.20). Catalysed by tryptophan synthase alpha chain: trpA; tryptophan synthase beta chain: trpB.
  L-Methionine <=> S-Adenosyl-L-methionine. Orthophosphate + Diphosphate + S-Adenosyl-L-methionine <=> ATP + L-Methionine + H2O (R00177, EC 2.5.1.6). Catalysed by S-adenosylmethionine synthetase: metK (VC184_08085).
  L-Aspartate <=> beta-Alanine. L-Aspartate <=> beta-Alanine + CO2 (R00489, EC 4.1.1.15). Catalysed by glutamate decarboxylase: VC184_07670.
  L-Arogenate <=> L-Phenylalanine. L-Arogenate <=> L-Phenylalanine + H2O + CO2 (R00691, EC 4.2.1.51). Catalysed by prephenate dehydratase: pheA.
  trans,trans-Farnesyl diphosphate <=> di-trans,poly-cis-Undecaprenyl diphosphate. trans,trans-Farnesyl diphosphate + 8 Isopentenyl diphosphate <=> di-trans,poly-cis-Undecaprenyl diphosphate + 8 Diphosphate (R06447, EC 2.5.1.31). Catalysed by undecaprenyl diphosphate synthase: VC184_05840.
